76859.52 (emmamglass/PATHGENN): Tyrosine metabolism
Organism: Fusobacterium animalis
3 reactions and 4 genes.
The model file names no subsystems; reactions are grouped by the subsystem or pathway that their identifiers have in BiGG, VMH, KEGG or MetaCyc, so a group may be only a fragment of its pathway.
Gene identifiers with a prefix, such as fus:HMPREF0409_01828, appear to be sequence matches in KEGG and can belong to other species.

reaction | equation | compartment | EC | gene rule | PMID
rxn00521_c: L-Tyrosine Phenol-Lyase (Deaminating; Pyruvate-Forming) | H2O + L-Tyrosine => Phenol + NH3 + Pyruvate | cytosol | 4.1.99.2 | fus:HMPREF0409_01828 or fhw:RN87_05525 | -
rxn01919_c: Gentisate:oxygen 1,2-oxidoreductase (decyclizing) | Gentisate + O2 => Maleylpyruvate + H+ | cytosol | 1.13.11.4 | psin:CAK95_15960 | -
rxn38318_c: 3,4-Dihydroxyphenylglycolaldehyde Reductase | 3,4-Dihydroxymandelaldehyde + NADH + H+ <=> 3,4-Dihydroxyphenylethyleneglycol + NAD | cytosol | 1.1.1.1 | thl:TEH_10190 | -